A KEGG organism pathway
Organism: Bacillus cereus ATCC 14579 (Prokaryotes > Bacteria > Bacilli > Bacillus)
Genes are placed on KEGG's reference pathway by orthology. The organism may not use every step.

Reactions
- L-Asparaginyl-tRNA(Asn) => L-Aspartyl-tRNA(Asn). L-Asparaginyl-tRNA(Asn) + L-Glutamate + Orthophosphate + ADP <=> L-Aspartyl-tRNA(Asn) + L-Glutamine + ATP + H2O (R04212, EC 6.3.5.6). Catalysed by aspartyl-tRNA(Asn)/glutamyl-tRNA(Gln) amidotransferase subunit A: BC0351; aspartyl-tRNA(Asn)/glutamyl-tRNA(Gln) amidotransferase subunit B: BC0352; aspartyl-tRNA(Asn)/glutamyl-tRNA(Gln) amidotransferase subunit C: BC0350.
- L-Glutamate => L-Glutamyl-tRNA(Gln). ATP + L-Glutamate + tRNA(Gln) <=> AMP + Diphosphate + L-Glutamyl-tRNA(Gln) (R03651, EC 6.1.1.24). Catalysed by nondiscriminating glutamyl-tRNA synthetase: BC0108.
- Glutaminyl-tRNA => L-Glutamyl-tRNA(Gln). Glutaminyl-tRNA + L-Glutamate + Orthophosphate + ADP <=> L-Glutamyl-tRNA(Gln) + L-Glutamine + ATP + H2O (R03905, EC 6.3.5.7). Catalysed by aspartyl-tRNA(Asn)/glutamyl-tRNA(Gln) amidotransferase subunit A: BC0351; aspartyl-tRNA(Asn)/glutamyl-tRNA(Gln) amidotransferase subunit B: BC0352; aspartyl-tRNA(Asn)/glutamyl-tRNA(Gln) amidotransferase subunit C: BC0350.
- L-Glutamate => L-Glutamyl-tRNA(Glu). tRNA(Glu) + L-Glutamate + ATP <=> L-Glutamyl-tRNA(Glu) + Diphosphate + AMP (R05578, EC 6.1.1.24). Catalysed by nondiscriminating glutamyl-tRNA synthetase: BC0108.

Other genes on the map
- BC0009: tRNA-Ala [K14218]
- BC0031: tRNA-Ala [K14218]
- BC0095: tRNA-Ala [K14218]
- BC0183: tRNA-Ala [K14218]
- BC0726: tRNA-Ala [K14218]
- BC4884: tRNA-Ala [K14218]
- BC0093: tRNA-Arg [K14219]
- BC0278: tRNA-Arg [K14219]
- BC0724: tRNA-Arg [K14219]
- BC4490: tRNA-Arg [K14219]
- BC4886: tRNA-Arg [K14219]
- BC5144: tRNA-Arg [K14219]
- BC0175: tRNA-Asn [K14220]
- BC0269: tRNA-Asn [K14220]
- BC0523: tRNA-Asn [K14220]
- BC0735: tRNA-Asn [K14220]
- BC4873: tRNA-Asn [K14220]
- BC0274: tRNA-Asp [K14221]
- BC0285: tRNA-Asp [K14221]
- BC0528: tRNA-Asp [K14221]
- BC0730: tRNA-Asp [K14221]
- BC4879: tRNA-Asp [K14221]
- BC5465: tRNA-Asp [K14221]
- BC0536: tRNA-Cys [K14222]
- BC0180: tRNA-Gln [K14223]
- BC0275: tRNA-Gln [K14223]
- BC0534: tRNA-Gln [K14223]
- BC0719: tRNA-Gln [K14223]
- BC0068: tRNA-Glu [K14224]
- BC0177: tRNA-Glu [K14224]
- BC0271: tRNA-Glu [K14224]
- BC0525: tRNA-Glu [K14224]
- BC0736: tRNA-Glu [K14224]
- BC4871: tRNA-Glu [K14224]
- BC5466: tRNA-Glu [K14224]
- BC0091: tRNA-Gly [K14225]
- BC0182: tRNA-Gly [K14225]
- BC0280: tRNA-Gly [K14225]
- BC0535: tRNA-Gly [K14225]
- BC0543: tRNA-Gly [K14225]
- BC0722: tRNA-Gly [K14225]
- BC4491: tRNA-Gly [K14225]
- BC4875: tRNA-Gly [K14225]
- BC4888: tRNA-Gly [K14225]
- BC0533: tRNA-His [K14226]
- BC4890: tRNA-His [K14226]
- BC0008: tRNA-Ile [K14227]
- BC0030: tRNA-Ile [K14227]
- BC0734: tRNA-Ile [K14227]
- BC4874: tRNA-Ile [K14227]
- BC0090: tRNA-Leu [K14228]
- BC0092: tRNA-Leu [K14228]
- BC0277: tRNA-Leu [K14228]
- BC0537: tRNA-Leu [K14228]
- BC0721: tRNA-Leu [K14228]
- BC0723: tRNA-Leu [K14228]
- BC4887: tRNA-Leu [K14228]
- BC4889: tRNA-Leu [K14228]
- BC0089: tRNA-Lys [K14229]
- BC0181: tRNA-Lys [K14229]
- BC0276: tRNA-Lys [K14229]
- BC0720: tRNA-Lys [K14229]
- BC4876: tRNA-Lys [K14229]
- BC5467: tRNA-Lys [K14229]
- BC0067: tRNA-Met [K14230]
- BC0273: tRNA-Met [K14230]
- BC0284: tRNA-Met [K14230]
- BC0527: tRNA-Met [K14230]
- BC0729: tRNA-Met [K14230]
- BC4273: tRNA-Met [K14230]
- BC4880: tRNA-Met [K14230]
- BC4882: tRNA-Met [K14230]
- BC4883: tRNA-Met [K14230]
- BC0529: tRNA-Phe [K14231]
- BC0731: tRNA-Phe [K14231]
- BC4878: tRNA-Phe [K14231]
- BC5464: tRNA-Phe [K14231]
- BC0094: tRNA-Pro [K14232]
- BC0279: tRNA-Pro [K14232]
- BC0725: tRNA-Pro [K14232]
- BC4885: tRNA-Pro [K14232]
- BC0018: tRNA-Ser [K14233]
- BC0270: tRNA-Ser [K14233]
- BC0524: tRNA-Ser [K14233]
- BC0727: tRNA-Ser [K14233]
- BC0728: tRNA-Ser [K14233]
- BC4872: tRNA-Ser [K14233]
- BC4881: tRNA-Ser [K14233]
- BC0088: tRNA-Thr [K14234]
- BC0176: tRNA-Thr [K14234]
- BC0530: tRNA-Thr [K14234]
- BC0732: tRNA-Thr [K14234]
- BC4877: tRNA-Thr [K14234]
- BC4891: tRNA-Thr [K14234]
- BC0532: tRNA-Trp [K14235]
- BC0733: tRNA-Trp [K14235]
- BC2459: tRNA-OTHER [K14235]
- BC0179: tRNA-Tyr [K14236]
- BC0531: tRNA-Tyr [K14236]
- BC0718: tRNA-Tyr [K14236]
- BC0087: tRNA-Val [K14237]
- BC0178: tRNA-Val [K14237]
- BC0272: tRNA-Val [K14237]
- BC0526: tRNA-Val [K14237]
- BC0717: tRNA-Val [K14237]
- BC1260: tRNA-Val [K14237]
- BC1273: tRNA-Val [K14237]
- BC4892: tRNA-Val [K14237]

This pathway is Aminoacyl-tRNA biosynthesis - Bacillus cereus ATCC 14579.
KEGG pathway bce00970
Class: Genetic Information Processing > Translation
